A KEGG organism pathway
Organism: Legionella pneumophila 2300/99 Alcoy (serogroup 1) (Prokaryotes > Bacteria > other Gammaproteobacteria > Legionella)
Derived from the reference map by orthology, which does not show that the pathway is active here.

[Reactions]
- L-Tyrosine => L-Tyrosyl-tRNA(Tyr). ATP + L-Tyrosine + tRNA(Tyr) <=> AMP + Diphosphate + L-Tyrosyl-tRNA(Tyr) (R02918, EC 6.1.1.1). Catalysed by tyrosyl-tRNA synthetase: tyrS (lpa_00901).
- L-Alanine => L-Alanyl-tRNA. ATP + L-Alanine + tRNA(Ala) <=> AMP + Diphosphate + L-Alanyl-tRNA (R03038, EC 6.1.1.7). Catalysed by alanyl-tRNA synthetase: alaS (lpa_02602).
- L-Arginine => L-Arginyl-tRNA(Arg). ATP + L-Arginine + tRNA(Arg) <=> AMP + Diphosphate + L-Arginyl-tRNA(Arg) (R03646, EC 6.1.1.19). Catalysed by arginyl-tRNA synthetase: argS (lpa_02964).
- L-Asparagine => L-Asparaginyl-tRNA(Asn). ATP + L-Asparagine + tRNA(Asn) <=> AMP + Diphosphate + L-Asparaginyl-tRNA(Asn) (R03648, EC 6.1.1.22). Catalysed by asparaginyl-tRNA synthetase: asnS (lpa_03281).
- L-Asparaginyl-tRNA(Asn) => L-Aspartyl-tRNA(Asn). L-Asparaginyl-tRNA(Asn) + L-Glutamate + Orthophosphate + ADP <=> L-Aspartyl-tRNA(Asn) + L-Glutamine + ATP + H2O (R04212, EC 6.3.5.6). Catalysed by aspartyl-tRNA(Asn)/glutamyl-tRNA(Gln) amidotransferase subunit A: gatA (lpa_02519); aspartyl-tRNA(Asn)/glutamyl-tRNA(Gln) amidotransferase subunit B: gatB (lpa_02520); aspartyl-tRNA(Asn)/glutamyl-tRNA(Gln) amidotransferase subunit C: gatC (lpa_02517).
- L-Cysteine => L-Cysteinyl-tRNA(Cys). ATP + L-Cysteine + tRNA(Cys) <=> AMP + Diphosphate + L-Cysteinyl-tRNA(Cys) (R03650, EC 6.1.1.16). Catalysed by cysteinyl-tRNA synthetase: cysS (lpa_01946).
- L-Glutamine => Glutaminyl-tRNA. ATP + L-Glutamine + tRNA(Gln) <=> AMP + Diphosphate + Glutaminyl-tRNA (R03652, EC 6.1.1.18). Catalysed by glutaminyl-tRNA synthetase: glnS (lpa_01945).
- Glutaminyl-tRNA => L-Glutamyl-tRNA(Gln). Glutaminyl-tRNA + L-Glutamate + Orthophosphate + ADP <=> L-Glutamyl-tRNA(Gln) + L-Glutamine + ATP + H2O (R03905, EC 6.3.5.7). Catalysed by aspartyl-tRNA(Asn)/glutamyl-tRNA(Gln) amidotransferase subunit A: gatA; aspartyl-tRNA(Asn)/glutamyl-tRNA(Gln) amidotransferase subunit B: gatB; aspartyl-tRNA(Asn)/glutamyl-tRNA(Gln) amidotransferase subunit C: gatC.
- Glycine => Glycyl-tRNA(Gly). ATP + Glycine + tRNA(Gly) <=> AMP + Diphosphate + Glycyl-tRNA(Gly) (R03654, EC 6.1.1.14). Catalysed by glycyl-tRNA synthetase alpha chain: glyQ (lpa_02659); glycyl-tRNA synthetase beta chain: lpa_02658.
- L-Histidine => L-Histidyl-tRNA(His). ATP + L-Histidine + tRNA(His) <=> AMP + Diphosphate + L-Histidyl-tRNA(His) (R03655, EC 6.1.1.21). Catalysed by histidyl-tRNA synthetase: hisS (lpa_02245).
- L-Isoleucine => L-Isoleucyl-tRNA(Ile). ATP + L-Isoleucine + tRNA(Ile) <=> AMP + Diphosphate + L-Isoleucyl-tRNA(Ile) (R03656, EC 6.1.1.5). Catalysed by isoleucyl-tRNA synthetase: ileS (lpa_01412).
- L-Leucine => L-Leucyl-tRNA. ATP + L-Leucine + tRNA(Leu) <=> AMP + Diphosphate + L-Leucyl-tRNA (R03657, EC 6.1.1.4). Catalysed by leucyl-tRNA synthetase: leuS (lpa_01990).
- L-Lysine => L-Lysyl-tRNA. ATP + L-Lysine + tRNA(Lys) <=> AMP + Diphosphate + L-Lysyl-tRNA (R03658, EC 6.1.1.6). Catalysed by lysyl-tRNA synthetase, class II: lysU (lpa_02571).
- L-Methionine => L-Methionyl-tRNA. ATP + L-Methionine + tRNA(Met) <=> AMP + Diphosphate + L-Methionyl-tRNA (R03659, EC 6.1.1.10). Catalysed by methionyl-tRNA synthetase: metG (lpa_04190).
- L-Methionyl-tRNA + 10-Formyltetrahydrofolate <=> Tetrahydrofolate + N-Formylmethionyl-tRNA (R03940, EC 2.1.2.9). Catalysed by methionyl-tRNA formyltransferase: fmt (lpa_03797).
- L-Phenylalanine => L-Phenylalanyl-tRNA(Phe). ATP + L-Phenylalanine + tRNA(Phe) <=> AMP + Diphosphate + L-Phenylalanyl-tRNA(Phe) (R03660, EC 6.1.1.20). Catalysed by phenylalanyl-tRNA synthetase alpha chain: pheS (lpa_03954); phenylalanyl-tRNA synthetase beta chain: pheT (lpa_03953).
- L-Proline => L-Prolyl-tRNA(Pro). ATP + L-Proline + tRNA(Pro) <=> AMP + Diphosphate + L-Prolyl-tRNA(Pro) (R03661, EC 6.1.1.15). Catalysed by prolyl-tRNA synthetase: proS (lpa_01081).
- L-Serine => L-Seryl-tRNA(Ser). ATP + L-Serine + tRNA(Ser) <=> AMP + Diphosphate + L-Seryl-tRNA(Ser) (R03662, EC 6.1.1.11). Catalysed by seryl-tRNA synthetase: serS (lpa_00771).
- L-Threonine => L-Threonyl-tRNA(Thr). ATP + L-Threonine + tRNA(Thr) <=> AMP + Diphosphate + L-Threonyl-tRNA(Thr) (R03663, EC 6.1.1.3). Catalysed by threonyl-tRNA synthetase: thrS (lpa_03958).
- L-Tryptophan => L-Tryptophanyl-tRNA(Trp). ATP + L-Tryptophan + tRNA(Trp) <=> AMP + Diphosphate + L-Tryptophanyl-tRNA(Trp) (R03664, EC 6.1.1.2). Catalysed by tryptophanyl-tRNA synthetase: trpS (lpa_02111).
- L-Valine => L-Valyl-tRNA(Val). ATP + L-Valine + tRNA(Val) <=> AMP + Diphosphate + L-Valyl-tRNA(Val) (R03665, EC 6.1.1.9). Catalysed by valyl-tRNA synthetase: valS (lpa_01115).
- L-Aspartate => L-Aspartyl-tRNA(Asp). tRNA(Asp) + L-Aspartate + ATP <=> L-Aspartyl-tRNA(Asp) + Diphosphate + AMP (R05577, EC 6.1.1.12). Catalysed by aspartyl-tRNA synthetase: aspS (lpa_02151).
- L-Glutamate => L-Glutamyl-tRNA(Glu). tRNA(Glu) + L-Glutamate + ATP <=> L-Glutamyl-tRNA(Glu) + Diphosphate + AMP (R05578, EC 6.1.1.17). Catalysed by glutamyl-tRNA synthetase: glnS (lpa_02766).
- L-Serine => L-Seryl-tRNA(Sec). ATP + L-Serine + tRNA(Sec) <=> AMP + Diphosphate + L-Seryl-tRNA(Sec) (R08218, EC 6.1.1.11). Catalysed by seryl-tRNA synthetase: serS.

[Other genes on the map]
- lpa_05004: tRNA-Ala [K14218]
- lpa_05060: tRNA-Ala [K14218]
- lpa_05044: tRNA-Ala [K14218]
- lpa_05048: tRNA-Arg [K14219]
- lpa_05040: tRNA-Arg [K14219]
- lpa_05033: tRNA-Arg [K14219]
- lpa_05029: tRNA-Arg [K14219]
- lpa_05000: tRNA-Asn [K14220]
- lpa_05036: tRNA-Asp [K14221]
- lpa_05051: tRNA-Cys [K14222]
- lpa_05014: tRNA-Gln [K14223]
- lpa_05042: tRNA-Glu [K14224]
- lpa_05043: tRNA-Glu [K14224]
- lpa_05009: tRNA-Gly [K14225]
- lpa_05015: tRNA-Gly [K14225]
- lpa_05052: tRNA-Gly [K14225]
- lpa_05039: tRNA-His [K14226]
- lpa_05017: tRNA-Ile [K14227]
- lpa_05022: tRNA-Leu [K14228]
- lpa_05038: tRNA-Leu [K14228]
- lpa_05066: tRNA-Leu [K14228]
- lpa_05050: tRNA-Leu [K14228]
- lpa_05065: tRNA-Leu [K14228]
- lpa_05049: tRNA-Lys [K14229]
- lpa_05046: tRNA-Lys [K14229]
- lpa_05047: tRNA-Lys [K14229]
- lpa_05030: tRNA-Met [K14230]
- lpa_05064: tRNA-Met [K14230]
- lpa_05053: tRNA-Ile [K14230]
- lpa_05045: tRNA-Phe [K14231]
- lpa_05041: tRNA-Pro [K14232]
- lpa_05055: tRNA-Pro [K14232]
- lpa_05013: tRNA-Pro [K14232]
- lpa_05025: tRNA-Ser [K14233]
- lpa_05032: tRNA-Ser [K14233]
- lpa_05028: tRNA-Ser [K14233]
- lpa_05007: tRNA-Thr [K14234]
- lpa_05010: tRNA-Thr [K14234]
- lpa_05026: tRNA-Thr [K14234]
- lpa_05011: tRNA-Trp [K14235]
- lpa_05008: tRNA-Tyr [K14236]
- lpa_05057: tRNA-Val [K14237]
- lpa_05037: tRNA-Val [K14237]

[Compounds on the reference map, across all species]
L-Glutamate; Glycine; L-Alanine; L-Lysine; L-Aspartate; L-Arginine; L-Glutamine; L-Serine; L-Methionine; L-Tryptophan; L-Phenylalanine; L-Tyrosine; L-Cysteine; Tetrahydrofolate; L-Leucine; L-Histidine; L-Proline; L-Asparagine; L-Valine; L-Threonine; 10-Formyltetrahydrofolate; L-Isoleucine; L-Alanyl-tRNA; O-Phospho-L-serine; L-Lysyl-tRNA; L-Leucyl-tRNA; L-Arginyl-tRNA(Arg); Glutaminyl-tRNA; Glycyl-tRNA(Gly); L-Methionyl-tRNA; L-Seryl-tRNA(Ser); L-Valyl-tRNA(Val); L-Prolyl-tRNA(Pro); L-Tyrosyl-tRNA(Tyr); L-Aspartyl-tRNA(Asp); L-Glutamyl-tRNA(Glu); L-Histidyl-tRNA(His); L-Threonyl-tRNA(Thr); L-Cysteinyl-tRNA(Cys); L-Isoleucyl-tRNA(Ile); N-Formylmethionyl-tRNA; L-Asparaginyl-tRNA(Asn); L-Phenylalanyl-tRNA(Phe); L-Tryptophanyl-tRNA(Trp); L-Glutamyl-tRNA(Gln); L-Aspartyl-tRNA(Asn); L-Seryl-tRNA(Sec); L-Selenocysteinyl-tRNA(Sec); L-Pyrrolysine; O-Phosphoseryl-tRNA(Sec); O-Phosphoseryl-tRNA(Cys); L-Pyrrolysyl-tRNA(Pyl)

This pathway is Aminoacyl-tRNA biosynthesis - Legionella pneumophila 2300/99 Alcoy (serogroup 1).
KEGG pathway lpa00970
Class: Genetic Information Processing > Translation
